Pathway: D-Amino acid metabolism - Sphingobacterium sp. ML3W
KEGG pathway sht00470
Organism: Sphingobacterium sp. ML3W (Prokaryotes > Bacteria > Bacteroidota > Sphingobacterium)
The steps and any description are KEGG's general ones. This genome's genes are matched to them by orthology.
Class: Metabolism > Metabolism of other amino acids

## Reactions
- L-Alanine <=> D-Alanine (R00401, EC 5.1.1.1). Catalysed by Alr-MurF fusion protein: KO02_06420.
- D-Alanine => D-Alanyl-D-alanine. ATP + 2 D-Alanine <=> ADP + Orthophosphate + D-Alanyl-D-alanine (R01150, EC 6.3.2.4). Catalysed by D-alanine-D-alanine ligase: KO02_04670.
- L-Aspartate <=> D-Aspartate (R00491, EC 5.1.1.13). Catalysed by aspartate racemase: KO02_09365.
- D-Glutamate => UDP-N-acetylmuramoyl-L-alanyl-D-glutamate. ATP + UDP-N-acetylmuramoyl-L-alanine + D-Glutamate <=> ADP + Orthophosphate + UDP-N-acetylmuramoyl-L-alanyl-D-glutamate (R02783, EC 6.3.2.9). Catalysed by UDP-N-acetylmuramoylalanine--D-glutamate ligase: KO02_04545.
- N-Acetyl-D-glutamate <=> N-Acetyl-L-glutamate (R13097, EC 5.1.1.25). Catalysed by L-Ala-D/L-Glu epimerase / N-acetyl-D-glutamate racemase: KO02_03570.
- L-Glutamate <=> D-Glutamate (R00260, EC 5.1.1.3). Catalysed by glutamate racemase: KO02_06105.
- L-Ornithine <=> D-Ornithine (R00672, EC 5.1.1.12). Catalysed by ornithine racemase: KO02_14300.
- LL-2,6-Diaminoheptanedioate <=> meso-2,6-Diaminoheptanedioate (R02735, EC 5.1.1.7). Catalysed by diaminopimelate epimerase: KO02_20835.
- meso-2,6-Diaminoheptanedioate => L-Lysine. meso-2,6-Diaminoheptanedioate <=> L-Lysine + CO2 (R00451, EC 4.1.1.20). Catalysed by diaminopimelate decarboxylase: KO02_08135, KO02_17720.
